De Novo Triacylglycerol Biosynthesis TG(14:1(9Z)/18:3(6Z,9Z,12Z)/20:3(5Z,8Z,11Z)) (SMP0064539, PW065549)

Organism: Mus musculus
Category: Metabolic

Description
A triglyceride (TG, triacylglycerol, TAG, or triacylglyceride) is an ester derived from glycerol and three fatty acids. Triglycerides are the main constituents of body fat in humans and other animals, as well as vegetable fat. They are also present in the blood to enable the bidirectional transference of adipose fat and blood glucose from the liver, and are a major component of human skin oils (Wikipedia). De novo biosynthesis of triglycerides is also known as the phosphatidic acid pathway, and it is mainly associated with the liver and adipose tissue. All membrane-localized enzymes are coloured dark green in the image. First, dihydroxyacetone phosphate (or glycerone phosphate) from glycolysis is used by the cytosolic enzyme glycerol-3-phosphate dehydrogenase [NAD(+)] to synthesize sn-glycerol 3-phosphate. Second, the mitochondrial outer membrane enzyme glycerol-3-phosphate acyltransferase esterifies an acyl-group to the sn-1 position of sn-glycerol 3-phosphate to form 1-acyl-sn-glycerol 3-phosphate (lysophosphatidic acid or LPA). The next three steps are localized to the endoplasmic reticulum membrane. The enzyme 1-acyl-sn-glycerol-3-phosphate acyltransferase converts LPA into phosphatidic acid (1,2-diacyl-sn-glycerol 3-phosphate) by esterifying an acyl-group to the sn-2 position of the glycerol backbone. Next, magnesium-dependent phosphatidate phosphatase catalyzes the conversion of phosphatidic acid into diacylglycerol. Last, the enzyme diacylglycerol O-acyltransferase synthesizes triacylglycerol from diacylglycerol and a fatty acyl-CoA.

Steps
1. NADH + Dihydroxyacetone phosphate + Hydrogen Ion => NAD + Glycerol 3-phosphate; catalysed by Glycerol-3-phosphate dehydrogenase [NAD(+)], cytoplasmic (Gpd1)
2. Myristoleoyl-CoA + Glycerol 3-phosphate => Coenzyme A + LPA(14:1(9Z)/0:0); catalysed by Glycerol-3-phosphate acyltransferase 1, mitochondrial (Gpam)
3. Transport: LPA(14:1(9Z)/0:0) [Mitochondrial Outer Membrane] => LPA(14:1(9Z)/0:0) [Endoplasmic Reticulum Membrane]
4. gamma-Linolenoyl-CoA + LPA(14:1(9Z)/0:0) => Coenzyme A + PA(14:1(9Z)/18:3(6Z,9Z,12Z)); catalysed by 1-acyl-sn-glycerol-3-phosphate acyltransferase beta (Agpat2)
5. Water + PA(14:1(9Z)/18:3(6Z,9Z,12Z)) => DG(14:1(9Z)/18:3(6Z,9Z,12Z)/0:0) + Phosphate; catalysed by Phosphatidate phosphatase LPIN1 (Lpin1)
6. DG(14:1(9Z)/18:3(6Z,9Z,12Z)/0:0) + Meadoyl-CoA => Coenzyme A + TG(14:1(9Z)/18:3(6Z,9Z,12Z)/20:3(5Z,8Z,11Z)); catalysed by Diacylglycerol O-acyltransferase 1 (Dgat1)

Linked pathways
Glycolysis via Dihydroxyacetone phosphate

Proteins
Diacylglycerol O-acyltransferase 1 (Dgat1, Q9Z2A7); Glycerol-3-phosphate acyltransferase 1, mitochondrial (Gpam, Q61586); Phosphatidate phosphatase LPIN1 (Lpin1, Q91ZP3); 1-acyl-sn-glycerol-3-phosphate acyltransferase beta (Agpat2, Q8K3K7); Glycerol-3-phosphate dehydrogenase [NAD(+)], cytoplasmic (Gpd1, P13707)

Metabolites
Coenzyme A; DG(14:1(9Z)/18:3(6Z,9Z,12Z)/0:0); Dihydroxyacetone phosphate; Glycerol 3-phosphate; Hydrogen Ion; LPA(14:1(9Z)/0:0); Meadoyl-CoA; Myristoleoyl-CoA; NAD; NADH; PA(14:1(9Z)/18:3(6Z,9Z,12Z)); Phosphate; TG(14:1(9Z)/18:3(6Z,9Z,12Z)/20:3(5Z,8Z,11Z)); Water; gamma-Linolenoyl-CoA